AGORA2 Salmonella enterica subsp enterica serovar Enteritidis str CVM 81 2490: Inositol phosphate metabolism
Organism: Salmonella enterica subsp enterica serovar Enteritidis str CVM 81 2490
3 reactions and 1 gene.

1. Myo-Inositol 1-Phosphatase, EC 3.1.3.25
   H2O + 1D-myo-inositol 1-phosphate(2-) -> myo-inositol + phosphate  (cytosol)
   Genes: SEEE2490_RS24845
   Rhea 27673; KEGG R01185; MetaNetX MNXR101570

2. Myo-Inositol 3-Phosphatase, EC 3.1.3.25
   H2O + 1D-myo-inositol 3-phosphate(2-) -> myo-inositol + phosphate  (cytosol)
   Genes: SEEE2490_RS24845
   Rhea 30742; KEGG R01187; MetaNetX MNXR101574

3. Myo-Inositol 4-Phosphatase, EC 3.1.3.25
   H2O + 1D-myo-inositol 4-phosphate(2-) -> myo-inositol + phosphate  (cytosol)
   Genes: SEEE2490_RS24845
   Rhea 30738; KEGG R01186; MetaNetX MNXR101579